One subsystem of results_no_weight_file (opencobra/cobratoolbox), a genome-scale metabolic model of Escherichia coli str. K-12 substr. MG1655: 33 reactions.
The model file names no subsystems; reactions are grouped by the subsystem or pathway that their identifiers have in BiGG, VMH, KEGG or MetaCyc, so a group may be only a fragment of its pathway.

- mal-L + Succinyl-CoA <-> succ + Malyl-CoA in the cytosol. rxn00286, no gene assigned.
- NAD+ + succ <-> fum + H+ + NADH in the cytosol. succinate:NAD+ oxidoreductase, no gene assigned.
- FAD + succ <-> FADH2 + fum in the cytosol. Succinate:(acceptor) oxidoreductase, no gene assigned.
- NADP+ + Propanoyl-CoA <-> H+ + NADPH + Acrylyl-CoA in the cytosol. rxn00668, no gene assigned.
- ATP C10H12N5O13P3 + cit + CoA <-> ADP C10H12N5O10P2 + Phosphate + (3S)-Citryl-CoA in the cytosol. Citrate:CoA ligase (ADP-forming), no gene assigned.
- (3S)-Citryl-CoA <-> Acetyl-CoA + oaa in the cytosol. (3S)-Citryl-CoA oxaloacetate-lyase, no gene assigned.
- 5-Methyltetrahydrofolate + H+ + Corrinoid <-> thf + Methylcorrinoid in the cytosol. rxn06149, no gene assigned.
- ATP C10H12N5O13P3 + CoA + ghb <-> AMP C10H12N5O7P + Diphosphate + 4-Hydroxybutyryl-CoA in the cytosol. 4-hydroxybutyrate:CoA ligase (AMP-forming), no gene assigned.
- Mesaconyl-CoA <-> (E)-3-carboxybut-2-enoyl-CoA in the cytosol. mesaconyl-C1-CoA C4-CoA transferase, no gene assigned.
- H2O + (E)-3-carboxybut-2-enoyl-CoA <-> L-Citramalyl-CoA in the cytosol. (3S)-citramalyl-CoA hydro-lyase (mesaconyl-C4-CoA-forming), no gene assigned.
- AMP C10H12N5O7P + Diphosphate + 3-Hydroxypropanoyl-CoA <-> ATP C10H12N5O13P3 + CoA + 3hpp in the cytosol. 3-hydroxypropionate-CoA ligase, no gene assigned.
- mal-L + Succinyl-CoA <-> succ + Malyl-CoA in the extracellular space. rxn00286, no gene assigned.
- succ + NAD+ <-> fum + H+ + NADH in the extracellular space. succinate:NAD+ oxidoreductase, no gene assigned.
- succ + FAD <-> fum + FADH2 in the extracellular space. Succinate:(acceptor) oxidoreductase, no gene assigned.
- NADP+ + Propanoyl-CoA <-> H+ + NADPH + Acrylyl-CoA in the extracellular space. rxn00668, no gene assigned.
- cit + ATP C10H12N5O13P3 + CoA <-> Phosphate + ADP C10H12N5O10P2 + (3S)-Citryl-CoA in the extracellular space. Citrate:CoA ligase (ADP-forming), no gene assigned.
- (3S)-Citryl-CoA <-> Acetyl-CoA + oaa in the extracellular space. (3S)-Citryl-CoA oxaloacetate-lyase, no gene assigned.
- H+ + 5-Methyltetrahydrofolate + Corrinoid <-> thf + Methylcorrinoid in the extracellular space. rxn06149, no gene assigned.
- ATP C10H12N5O13P3 + CoA + ghb <-> AMP C10H12N5O7P + Diphosphate + 4-Hydroxybutyryl-CoA in the extracellular space. 4-hydroxybutyrate:CoA ligase (AMP-forming), no gene assigned.
- Mesaconyl-CoA <-> (E)-3-carboxybut-2-enoyl-CoA in the extracellular space. mesaconyl-C1-CoA C4-CoA transferase, no gene assigned.
- H2O + (E)-3-carboxybut-2-enoyl-CoA <-> L-Citramalyl-CoA in the extracellular space. (3S)-citramalyl-CoA hydro-lyase (mesaconyl-C4-CoA-forming), no gene assigned.
- AMP C10H12N5O7P + Diphosphate + 3-Hydroxypropanoyl-CoA <-> ATP C10H12N5O13P3 + CoA + 3hpp in the extracellular space. 3-hydroxypropionate-CoA ligase, no gene assigned.
- mal-L + Succinyl-CoA <-> succ + Malyl-CoA in the periplasm. rxn00286, no gene assigned.
- succ + NAD+ <-> fum + H+ + NADH in the periplasm. succinate:NAD+ oxidoreductase, no gene assigned.
- succ + FAD <-> fum + FADH2 in the periplasm. Succinate:(acceptor) oxidoreductase, no gene assigned.
- NADP+ + Propanoyl-CoA <-> H+ + NADPH + Acrylyl-CoA in the periplasm. rxn00668, no gene assigned.
- cit + ATP C10H12N5O13P3 + CoA <-> Phosphate + ADP C10H12N5O10P2 + (3S)-Citryl-CoA in the periplasm. Citrate:CoA ligase (ADP-forming), no gene assigned.
- (3S)-Citryl-CoA <-> Acetyl-CoA + oaa in the periplasm. (3S)-Citryl-CoA oxaloacetate-lyase, no gene assigned.
- H+ + 5-Methyltetrahydrofolate + Corrinoid <-> thf + Methylcorrinoid in the periplasm. rxn06149, no gene assigned.
- ATP C10H12N5O13P3 + CoA + ghb <-> AMP C10H12N5O7P + Diphosphate + 4-Hydroxybutyryl-CoA in the periplasm. 4-hydroxybutyrate:CoA ligase (AMP-forming), no gene assigned.
- Mesaconyl-CoA <-> (E)-3-carboxybut-2-enoyl-CoA in the periplasm. mesaconyl-C1-CoA C4-CoA transferase, no gene assigned.
- H2O + (E)-3-carboxybut-2-enoyl-CoA <-> L-Citramalyl-CoA in the periplasm. (3S)-citramalyl-CoA hydro-lyase (mesaconyl-C4-CoA-forming), no gene assigned.
- AMP C10H12N5O7P + Diphosphate + 3-Hydroxypropanoyl-CoA <-> ATP C10H12N5O13P3 + CoA + 3hpp in the periplasm. 3-hydroxypropionate-CoA ligase, no gene assigned.

Subsystem: Carbon fixation pathways in prokaryotes